One subsystem of AGORA2 Streptococcus mutans 11SSST2, a genome-scale metabolic model of Streptococcus mutans 11SSST2, version 2.01: 14 reactions and 14 genes.

1. dCMP deaminase irreversible
   dCMP + Water + proton → dUMP + Ammonium  (cytosol)
   Genes: SMU33_RS02100

2. 5-Nucleotidase (dUMP), EC 3.1.3.5, 3.1.3.89
   dUMP + Water → Deoxyuridine + hydrogenphosphate  (cytosol)
   Genes: SMU33_RS02585

3. dCTP aminohydrolase (dUMP-forming)
   dCTP + 2 Water → dUMP + Ammonium + Diphosphate  (cytosol)
   Genes: WP_002275139.1 or SMU33_RS03845

4. DUTP Diphosphatase, EC 3.6.1.-, 3.6.1.23, 3.6.1.9
   dUTP + Water → dUMP + proton + Diphosphate  (cytosol)
   Genes: (SMU33_RS08180 or I6L88_RS07410) or (I6L88_RS07760 or SMU33_RS03395)

5. 5-Nucleotidase (UMP), EC 3.1.3.5
   Water + UMP → hydrogenphosphate + Uridine  (cytosol)
   Genes: SMU33_RS02585

6. Pyrimidine-Nucleoside Phosphorylase (Uracil), EC 2.4.2.2, 2.4.2.3
   hydrogenphosphate + Uridine ⇌ alpha-D-Ribose 1-phosphate + uracil  (cytosol)
   Genes: (SMU33_RS03855 or WP_002272180.1) or SMU33_RS05110

7. pyrimidine nucleoside phosphorylase cytosine, EC 2.4.2.2
   cytosine + alpha-D-Ribose 1-phosphate ⇌ Cytidine + hydrogenphosphate  (cytosol)
   Genes: SMU33_RS03855 or WP_002272180.1

8. Cytidine Deaminase, EC 3.5.4.5
   Cytidine + Water + proton → Ammonium + Uridine  (cytosol)
   Genes: (SMU33_RS03845 or WP_002275139.1) or SMU33_RS01270

9. 5-Nucleotidase (dCMP), EC 3.1.3.5, 3.1.3.89
   dCMP + Water → Deoxycytidine + hydrogenphosphate  (cytosol)
   Genes: SMU33_RS02585

10. Deoxycytidine Deaminase, EC 3.5.4.5
   Deoxycytidine + Water + proton → Deoxyuridine + Ammonium  (cytosol)
   Genes: (SMU33_RS03845 or WP_002275139.1) or SMU33_RS01270

11. 5-Nucleotidase (CMP), EC 3.1.3.5, 3.1.3.91
   CMP + Water → Cytidine + hydrogenphosphate  (cytosol)
   Genes: SMU33_RS02585

12. 5-Nucleotidase (dTMP), EC 3.1.3.35, 3.1.3.5, 3.1.3.89
   dTMP + Water → hydrogenphosphate + Thymidine  (cytosol)
   Genes: SMU33_RS02585

13. 5, 6-Dihydrouracil:NAD+ Oxidoreductase, EC 1.3.1.1
   5,6-dihydrouracil + Nicotinamide adenine dinucleotide → proton + Nicotinamide adenine dinucleotide - reduced + uracil  (cytosol)
   Genes: WP_002269321.1 or SMU33_RS01675

14. 5, 6-Dihydrothymine:NAD+ Oxidoreductase, EC 1.3.1.1
   proton + Nicotinamide adenine dinucleotide - reduced + Thymine → 5,6-dihydrothymine + Nicotinamide adenine dinucleotide  (cytosol)
   Genes: SMU33_RS01675 or WP_002269321.1

Subsystem: Pyrimidine catabolism